Lactobacillus johnsonii strain UMNLJ54 (Tjmoutinho/Lactobacillus): Lysine biosynthesis
Organism: Lactobacillus johnsonii
3 reactions.
The model file names no subsystems; reactions are grouped by the subsystem or pathway that their identifiers have in BiGG, VMH, KEGG or MetaCyc, so a group may be only a fragment of its pathway.

reaction | equation | compartment | EC | gene rule | PMID
rxn03012 | L-2-Amino-6-oxopimelate => H2O + H+ + tetrahydrodipicolinate | cytosol | 3.5.99.- | - | -
UDP-N-acetylmuramoyl-L-alanyl-D-glutamate:(L)-meso-2,6-diaminoheptanedioate gamma-ligase (ADP-forming) | ATP + meso-2,6-Diaminopimelate + UDP-N-acetylmuramoyl-L-alanyl-D-glutamate => ADP + Phosphate + H+ + UDP-N-acetylmuramoyl-L-alanyl-D-gamma-glutamyl-meso-2-6-diaminopimelate | cytosol | 6.3.2.13 | - | -
UDP-N-acetylmuramoyl-L-alanyl-D-glutamyl-meso-2,6-diaminoheptanedioate:D-alanyl-D-alanine ligase(ADP-forming) | ATP + Ala-Ala + UDP-N-acetylmuramoyl-L-alanyl-D-gamma-glutamyl-meso-2-6-diaminopimelate => ADP + Phosphate + H+ + UDP-N-acetylmuramoyl-L-alanyl-D-glutamyl-6-carboxy-L-lysyl-D-alanyl- D-alanine | cytosol | 6.3.2.10, 6.3.2.15 | - | -